One subsystem of SRR22360818_bin.14 (ParkinsonLab/Chicken_microbiome), a genome-scale metabolic model of an organism or community that the file does not name: 12 reactions and 2 genes.
The model file names no subsystems; reactions are grouped by the subsystem or pathway that their identifiers have in BiGG, VMH, KEGG or MetaCyc, so a group may be only a fragment of its pathway.

1. ATP:2'-deoxy-5-hydroxymethylcytidine-5'-diphosphate phosphotransferase, EC 2.7.4.6
   ATP + 2'-Deoxy-5-hydroxymethylcytidine-5'-diphosphate ⇌ ADP + 2'-Deoxy-5-hydroxymethylcytidine-5'-triphosphate  (cytosol)
   Genes: k141_2671_705_82 or k141_6981_425_1048
   KEGG R00139; MetaNetX MNXR106405

2. ATP:UDP phosphotransferase, EC 2.7.4.6
   ATP + UDP ⇌ ADP + UTP  (cytosol)
   Genes: k141_2671_705_82 or k141_6981_425_1048
   KEGG R00156; MetaNetX MNXR101935

3. ATP:GDP phosphotransferase, EC 2.7.4.6
   ATP + GDP ⇌ ADP + GTP  (cytosol)
   Genes: k141_2671_705_82 or k141_6981_425_1048
   KEGG R00330; MetaNetX MNXR96119

4. ATP:nucleoside-diphosphate phosphotransferase, EC 2.7.4.6
   ATP + NDP ⇌ ADP + NTP  (cytosol)
   Genes: k141_2671_705_82 or k141_6981_425_1048
   KEGG R00331; MetaNetX MNXR106478

5. ATP:CDP phosphotransferase, EC 2.7.4.6
   ATP + CDP ⇌ ADP + CTP  (cytosol)
   Genes: k141_2671_705_82 or k141_6981_425_1048
   KEGG R00570; MetaNetX MNXR101936

6. ATP:IDP phosphotransferase, EC 2.7.4.6
   ATP + IDP ⇌ ADP + ITP  (cytosol)
   Genes: k141_2671_705_82 or k141_6981_425_1048
   KEGG R00722; MetaNetX MNXR101941

7. ATP:dADP phosphotransferase, EC 2.7.4.6
   ATP + dADP ⇌ ADP + dATP  (cytosol)
   Genes: k141_2671_705_82 or k141_6981_425_1048
   KEGG R01137; MetaNetX MNXR101940

8. ATP:dGDP phosphotransferase, EC 2.7.4.6
   ATP + dGDP ⇌ ADP + dGTP  (cytosol)
   Genes: k141_2671_705_82 or k141_6981_425_1048
   KEGG R01857; MetaNetX MNXR96118

9. ATP:dTDP phosphotransferase, EC 2.7.4.6
   ATP + dTDP ⇌ ADP + TTP  (cytosol)
   Genes: k141_2671_705_82 or k141_6981_425_1048
   KEGG R02093; MetaNetX MNXR101937

10. ATP:dCDP phosphotransferase, EC 2.7.4.6
   ATP + dCDP ⇌ ADP + dCTP  (cytosol)
   Genes: k141_2671_705_82 or k141_6981_425_1048
   KEGG R02326; MetaNetX MNXR101939

11. ATP:dUDP phosphotransferase, EC 2.7.4.6
   ATP + dUDP ⇌ ADP + dUTP  (cytosol)
   Genes: k141_2671_705_82 or k141_6981_425_1048
   KEGG R02331; MetaNetX MNXR101938

12. ATP:dIDP phosphotransferase, EC 2.7.4.6
   ATP + dIDP ⇌ ADP + dITP  (cytosol)
   Genes: k141_2671_705_82 or k141_6981_425_1048
   KEGG R03530; MetaNetX MNXR101934

Genes: k141_2671_705_82, k141_6981_425_1048

Subsystem: pyrimidine deoxyribonucleotides de novo biosynthesis III